MetaCyc:reactive oxygen species degradation in an organism or community that the file does not name
Subsystem of Model Exported from COBRA Toolbox (emilpaulitz/PCM), a genome-scale metabolic model of an organism or community that the file does not name. It holds 4 reactions and 2 genes.

- 2 Hydrogen peroxide + 0.448082 prot_standard -> 2 H2O, water + O2, oxygen in the chloroplast. hydrogen-peroxide:hydrogen-peroxide oxidoreductase (EC 1.11.1.21, 1.11.1.6), no gene assigned. Imported from aragem model, gpr from Uniprot
- O2, oxygen + Hydrogen peroxide + 5.09417e-05 prot_G00446 -> 2 H+, proton + 2 Superoxide in the chloroplast. superoxide:superoxide oxidoreductase (reversible) (EC 1.15.1.1), encoded by ATJea_2G27420.
- 2 H+, proton + 2 Superoxide + 5.09417e-05 prot_G00446 -> O2, oxygen + Hydrogen peroxide in the chloroplast. superoxide:superoxide oxidoreductase (EC 1.15.1.1), encoded by ATJea_2G27420.
- Hydrogen peroxide + 2 Glutathione + 0.0106857 prot_Q9SZ54 -> 2 H2O, water + Glutathione disulfide in the chloroplast. glutathione:hydrogen-peroxide oxidoreductase (EC 1.11.1.9), encoded by At4g31870. Imported from aragem model, gpr from Uniprot

Genes: At4g31870, ATJea_2G27420